# Novobiocin biosynthesis - Listeria monocytogenes CLIP 80459 (serotype 4b)
KEGG pathway lmc00401
Organism: Listeria monocytogenes CLIP 80459 (serotype 4b) (Prokaryotes > Bacteria > Bacilli > Listeria)
Genes are placed on KEGG's reference pathway by orthology. The organism may not use every step.
Class: Metabolism > Biosynthesis of other secondary metabolites

## Reactions
* L-Tyrosine <=> 3-(4-Hydroxyphenyl)pyruvate. L-Tyrosine + 2-Oxoglutarate <=> 3-(4-Hydroxyphenyl)pyruvate + L-Glutamate (R00734, EC 2.6.1.1, 2.6.1.9). Catalysed by aspartate aminotransferase: aspB (Lm4b_01914); histidinol-phosphate aminotransferase: hisC (Lm4b_01942).
* Prephenate => 3-(4-Hydroxyphenyl)pyruvate. Prephenate + NAD+ <=> 3-(4-Hydroxyphenyl)pyruvate + CO2 + NADH + H+ (R01728, EC 1.3.1.12). Catalysed by prephenate dehydrogenase: tyrA (Lm4b_01941).
